One subsystem of RA9 (SystemsBioinformatics/pub-data), a genome-scale metabolic model of Pseudomonas putida KT2440: 3 reactions and 1 gene.

reaction | equation | compartment | EC | gene rule | PMID
narbomycin C12-monooxygenase | narbomycin + NADPH + oxygen + H+ → pikromycin + NADP+ + H2O | system | 1.14.13.185 | PP_1955 | -
pikromycin C14-monooxygenase | pikromycin + NADPH + oxygen + H+ → novapikromycin + NADP+ + H2O | system | 1.14.13.185 | PP_1955 | 16724858
narbomycin C14-monooxygenase | narbomycin + NADPH + oxygen + H+ → neopikromycin + NADP+ + H2O | system | 1.14.13.185 | PP_1955 | 16724858

Subsystem: narbomycin, pikromycin and novapikromycin biosynthesis